Biosynthesis of secondary metabolites - Megasphaera sueciensis
KEGG pathway msue01110
Organism: Megasphaera sueciensis (Prokaryotes > Bacteria > other Bacillota > Megasphaera)
Projected from a reference pathway through KEGG orthologs, so not all of it need apply to this organism.
Only part of this genome's gene assignments is listed here.
Class: Pathway map

[Reactions]
L-Methionine <=> S-Adenosyl-L-methionine. Orthophosphate + Diphosphate + S-Adenosyl-L-methionine <=> ATP + L-Methionine + H2O (R00177, EC 2.5.1.6). Catalysed by S-adenosylmethionine synthetase: metK (NXG62_03395).
(2S,4S)-4-Hydroxy-2,3,4,5-tetrahydrodipicolinate <=> 2,3,4,5-Tetrahydrodipicolinate. 2,3,4,5-Tetrahydrodipicolinate + NAD+ + H2O <=> (2S,4S)-4-Hydroxy-2,3,4,5-tetrahydrodipicolinate + NADH + H+ (R04198, EC 1.17.1.8). Catalysed by 4-hydroxy-tetrahydrodipicolinate reductase: dapB (NXG62_12905).
(2S,4S)-4-Hydroxy-2,3,4,5-tetrahydrodipicolinate <=> 2,3,4,5-Tetrahydrodipicolinate. 2,3,4,5-Tetrahydrodipicolinate + NADP+ + H2O <=> (2S,4S)-4-Hydroxy-2,3,4,5-tetrahydrodipicolinate + NADPH + H+ (R04199, EC 1.17.1.8). Catalysed by 4-hydroxy-tetrahydrodipicolinate reductase: dapB.
LL-2,6-Diaminoheptanedioate <=> meso-2,6-Diaminoheptanedioate (R02735, EC 5.1.1.7). Catalysed by diaminopimelate epimerase: dapF (NXG62_09420).
2-Dehydro-3-deoxy-D-arabino-heptonate 7-phosphate <=> 3-Dehydroquinate. 2-Dehydro-3-deoxy-D-arabino-heptonate 7-phosphate <=> 3-Dehydroquinate + Orthophosphate (R03083, EC 4.2.3.4). Catalysed by 3-dehydroquinate synthase: aroB (NXG62_12430).
L-Serine <=> Pyruvate. L-Serine <=> Pyruvate + Ammonia (R00220, EC 4.3.1.19). Catalysed by threonine dehydratase: ilvA (NXG62_13400).
N-Acetyl-L-glutamate 5-semialdehyde <=> N-Acetyl-L-glutamate 5-phosphate. N-Acetyl-L-glutamate 5-semialdehyde + Orthophosphate + NADP+ <=> N-Acetyl-L-glutamate 5-phosphate + NADPH + H+ (R03443, EC 1.2.1.38). Catalysed by N-acetyl-gamma-glutamyl-phosphate reductase: argC (NXG62_08015).
(S)-Malate <=> Fumarate. (S)-Malate <=> Fumarate + H2O (R01082, EC 4.2.1.2). Catalysed by fumarate hydratase, class II: fumC (NXG62_01505).
L-Threonine <=> 2-Oxobutanoate. L-Threonine <=> 2-Oxobutanoate + Ammonia (R00996, EC 4.3.1.19). Catalysed by threonine dehydratase: ilvA.
Xanthosine 5'-phosphate <=> Xanthine. Xanthosine 5'-phosphate + Diphosphate <=> Xanthine + 5-Phospho-alpha-D-ribose 1-diphosphate (R02142, EC 2.4.2.8). Catalysed by hypoxanthine phosphoribosyltransferase: hpt (NXG62_05965).
2-(Formamido)-N1-(5'-phosphoribosyl)acetamidine <=> Aminoimidazole ribotide. ATP + 2-(Formamido)-N1-(5'-phosphoribosyl)acetamidine <=> ADP + Orthophosphate + Aminoimidazole ribotide (R04208, EC 6.3.3.1). Catalysed by phosphoribosylformylglycinamidine cyclo-ligase: purM (NXG62_01485).
